One subsystem of AGORA2 Acinetobacter baumannii AB 2009 04 01 7, a genome-scale metabolic model of Acinetobacter baumannii AB 2009 04 01 7, version 2.01: 11 reactions and 17 genes.

- Muconolactone <-> 5-Oxo-4,5-dihydrofuran-2-acetate in the cytosol. 2-Oxo-2,5-dihydrofuran-5-acetate delta3-delat2-isomerase (EC 5.3.3.4), encoded by B759_RS0100255. MetaNetX MNXR3657.
- 5-Oxo-4,5-dihydrofuran-2-acetate + H2O -> 3-Oxoadipate + H+ in the cytosol. 3-oxoadipate enol-lactone hydrolase (EC 3.1.1.24), encoded by B759_RS0117645 or B759_RS0100285. MetaNetX MNXR4008.
- Protocatechuate + O2 -> 3-Carboxy-cis,cis-muconate + 2 H+ in the cytosol. protocatechuate 3,4-dioxygenase (EC 1.13.11.3), encoded by B759_RS0117665 or B759_RS0117660. MetaNetX MNXR4119.
- 2-Carboxy-2,5-dihydro-5-oxofuran-2-acetate <-> 3-Carboxy-cis,cis-muconate + H+ in the cytosol. 2-Carboxy-2,5-dihydro-5-oxofuran-2-acetate lyase (decyclizing) (EC 5.5.1.2), encoded by B759_RS0117640. MetaNetX MNXR3655.
- CoA + 3-Oxoadipyl-CoA -> Acetyl-CoA + Succinyl-CoA in the cytosol. 3-oxoadipyl-CoA thiolase (EC 2.3.1.174), no gene assigned.
- benzoate + H+ + NADH + O2 -> cis-1,2-dihydroxycyclohexa-3,5-diene-1-carboxylate + NAD+ in the cytosol. benzoate 1,2-dioxygenase (EC 1.14.12.10), encoded by (B759_RS0116970 or B759_RS0109305) or (B759_RS0116965 or B759_RS0117780 or B759_RS0109300). MetaNetX MNXR986.
- cis-1,2-dihydroxycyclohexa-3,5-diene-1-carboxylate + NAD+ -> Catechol + CO2 + H+ + NADH in the cytosol. 1,2-dihydrodihydroxybenzoate dehydrogenase (EC 1.3.1.25), encoded by B759_RS0116980. MetaNetX MNXR989.
- Catechol + O2 -> cis,cis-Muconate + H+ in the cytosol. catechol 1,2-dioxygenase (EC 1.13.11.1), encoded by B759_RS0100250. MetaNetX MNXR1048.
- cis,cis-Muconate + H+ <-> mucolactone in the cytosol. muconate cycloisomerase (EC 5.5.1.1), encoded by B759_RS0100260. MetaNetX MNXR3656.
- benzoate + H+ + NADPH + O2 -> cis-1,2-dihydroxycyclohexa-3,5-diene-1-carboxylate + NADP+ in the cytosol. Benzoate 1,2-dioxygenase, NADP (EC 1.14.12.10), encoded by (B759_RS0109305 or B759_RS0116970) or (B759_RS0109300 or B759_RS0117780 or B759_RS0116965). MetaNetX MNXR16233.
- 2-Carboxy-2,5-dihydro-5-oxofuran-2-acetate + H+ -> 5-Oxo-4,5-dihydrofuran-2-acetate + CO2 in the cytosol. 4-carboxymuconolactone decarboxylase (EC 4.1.1.44), encoded by B759_RS0117655 or B759_RS0111105 or B759_RS0109125. MetaNetX MNXR228.

Genes: B759_RS0100255, B759_RS0117665, B759_RS0117660, B759_RS0116970, B759_RS0109305, B759_RS0116965, B759_RS0117780, B759_RS0109300, B759_RS0116980, B759_RS0100250, B759_RS0117655, B759_RS0111105, B759_RS0109125, B759_RS0100260, B759_RS0117645, B759_RS0100285, B759_RS0117640

Subsystem: Benzoate degradation